Achromobacter xylosoxidans GCA_016403305.1 (cristalzucsd/Achromobacter_xylosoxidans): Transport, Inner Membrane (part 1 of 2)
Organism: Achromobacter xylosoxidans
259 reactions and 214 genes.
The model file names no subsystems; reactions are grouped by the subsystem or pathway that their identifiers have in BiGG, VMH, KEGG or MetaCyc, so a group may be only a fragment of its pathway.

reaction | equation | compartment | EC | gene rule | PMID
Sucrose transport via PEP:Pyr  (periplasm) | Phosphoenolpyruvate [cytoplasm] + Sucrose [periplasm] => Pyruvate [cytoplasm] + Sucrose 6-phosphate [cytoplasm] | several | - | G_QQE58633__46__1 [QQE58633.1] | -
Pyruvate reversible transport via proton symport (periplasm) | Pyruvate [periplasm] + H+ [periplasm] <=> H+ [cytoplasm] + Pyruvate [cytoplasm] | several | - | - | -
Taurine transport via ABC system (periplasm) | ATP [cytoplasm] + H2O [cytoplasm] + Taurine [periplasm] => H+ [cytoplasm] + ADP [cytoplasm] + Phosphate [cytoplasm] + Taurine [cytoplasm] | several | 3.6.3.36 | G_QQE58677__46__1 [QQE58677.1] or G_QQE58675__46__1 [QQE58675.1] or G_QQE59484__46__1 [QQE59484.1] or G_QQE60439__46__1 [QQE60439.1] or G_QQE58521__46__1 [QQE58521.1] | -
2-oxoglutarate reversible transport via symport (periplasm) | H+ [periplasm] + 2-Oxoglutarate [periplasm] <=> 2-Oxoglutarate [cytoplasm] + H+ [cytoplasm] | several | - | G_QQE59368__46__1 [QQE59368.1] or G_QQE59368__46__1 [QQE59368.1] or G_QQE55248__46__1 [QQE55248.1] | -
Trehalose transport via PEP:Pyr PTS (periplasm) | Phosphoenolpyruvate [cytoplasm] + Trehalose [periplasm] => Alpha,alpha'-Trehalose 6-phosphate [cytoplasm] + Pyruvate [cytoplasm] | several | 2.7.1.69 | G_QQE58170__46__1 [QQE58170.1] | -
L-valine transport via ABC system (periplasm) | L-Valine [periplasm] + ATP [cytoplasm] + H2O [cytoplasm] => H+ [cytoplasm] + ADP [cytoplasm] + Phosphate [cytoplasm] + L-Valine [cytoplasm] | several | - | (G_QQE57226__46__1 [QQE57226.1] or G_QQE58329__46__1 [QQE58329.1] or G_QQE58329__46__1 [QQE58329.1] or G_QQE60413__46__1 [QQE60413.1] or G_QQE59293__46__1 [QQE59293.1] or G_QQE54999__46__1 [QQE54999.1] or G_QQE55032__46__1 [QQE55032.1]) and (G_QQE58328__46__1 [QQE58328.1] or G_QQE58258__46__1 [QQE58258.1] or G_QQE59294__46__1 [QQE59294.1] or G_QQE59987__46__1 [QQE59987.1] or G_QQE54998__46__1 [QQE54998.1] or G_QQE55031__46__1 [QQE55031.1]) and (G_QQE58327__46__1 [QQE58327.1] or G_QQE59295__46__1 [QQE59295.1] or G_QQE54997__46__1 [QQE54997.1]) and (G_QQE58326__46__1 [QQE58326.1] or G_QQE59296__46__1 [QQE59296.1] or G_QQE54996__46__1 [QQE54996.1]) and (G_QQE58325__46__1 [QQE58325.1] or G_QQE58314__46__1 [QQE58314.1]) | -
Acetoacetate transport via proton symport  (periplasm) | H+ [periplasm] + Acetoacetate [periplasm] <=> H+ [cytoplasm] + Acetoacetate [cytoplasm] | several | - | G_QQE55014__46__1 [QQE55014.1] | -
N-acetyl-D-mannosamine transport via PTS  (periplasm) | Phosphoenolpyruvate [cytoplasm] + N-Acetyl-D-mannosamine [periplasm] => N-Acetyl-D-mannosamine 6-phosphate [cytoplasm] + Pyruvate [cytoplasm] | several | - | - | -
Na+/Acetate symport (periplasm) | Sodium [periplasm] + Acetate [periplasm] => Acetate [cytoplasm] + Sodium [cytoplasm] | several | - | G_QQE56629__46__1 [QQE56629.1] | -
Acetate reversible transport via proton symport (periplasm) | H+ [periplasm] + Acetate [periplasm] <=> Acetate [cytoplasm] + H+ [cytoplasm] | several | - | G_QQE60130__46__1 [QQE60130.1] | -
Adenine transport via proton symport (reversible) (periplasm) | H+ [periplasm] + Adenine [periplasm] <=> H+ [cytoplasm] + Adenine [cytoplasm] | several | - | G_QQE54872__46__1 [QQE54872.1] or G_QQE58218__46__1 [QQE58218.1] or G_QQE58218__46__1 [QQE58218.1] | -
CO2 transporter via diffusion (periplasm) | CO2 [periplasm] <=> CO2 [cytoplasm] | several | - | none (spontaneous) | -
L-alanine transport via ABC system (periplasm) | ATP [cytoplasm] + H2O [cytoplasm] + L-Alanine [periplasm] => H+ [cytoplasm] + ADP [cytoplasm] + Phosphate [cytoplasm] + L-Alanine [cytoplasm] | several | - | (G_QQE57226__46__1 [QQE57226.1] or G_QQE58329__46__1 [QQE58329.1] or G_QQE58329__46__1 [QQE58329.1] or G_QQE60413__46__1 [QQE60413.1] or G_QQE59293__46__1 [QQE59293.1] or G_QQE54999__46__1 [QQE54999.1] or G_QQE55032__46__1 [QQE55032.1]) and (G_QQE58328__46__1 [QQE58328.1] or G_QQE58258__46__1 [QQE58258.1] or G_QQE59294__46__1 [QQE59294.1] or G_QQE59987__46__1 [QQE59987.1] or G_QQE54998__46__1 [QQE54998.1] or G_QQE55031__46__1 [QQE55031.1]) and (G_QQE58327__46__1 [QQE58327.1] or G_QQE59295__46__1 [QQE59295.1] or G_QQE54997__46__1 [QQE54997.1]) and (G_QQE58326__46__1 [QQE58326.1] or G_QQE59296__46__1 [QQE59296.1] or G_QQE54996__46__1 [QQE54996.1]) and (G_QQE58325__46__1 [QQE58325.1] or G_QQE58314__46__1 [QQE58314.1]) | -
L-aspartate transport in via proton symport (periplasm) | H+ [periplasm] + L-Aspartate [periplasm] => H+ [cytoplasm] + L-Aspartate [cytoplasm] | several | - | G_QQE57488__46__1 [QQE57488.1] | -
L-aspartate uptake via facillitated diffusion | L-Aspartate [periplasm] <=> L-Aspartate [cytoplasm] | several | - | G_QQE59988__46__1 [QQE59988.1] | -
Guanine transport via diffusion (periplasm) | Guanine [periplasm] <=> Guanine [cytoplasm] | several | - | G_QQE58218__46__1 [QQE58218.1] | -
Aspartate transport via proton symport (2 H) (periplasm) | 2 H+ [periplasm] + L-Aspartate [periplasm] => 2 H+ [cytoplasm] + L-Aspartate [cytoplasm] | several | - | G_QQE57488__46__1 [QQE57488.1] | -
Hypoxanthine transport (periplasm) | Hypoxanthine [periplasm] <=> Hypoxanthine [cytoplasm] | several | - | G_QQE58218__46__1 [QQE58218.1] | -
Nicotinic acid uptake (periplasm) | Nicotinate [periplasm] => Nicotinate [cytoplasm] | several | - | - | -
Carnitine/butyrobetaine antiporter (periplasm) | Gamma-butyrobetaine [cytoplasm] + L-Carnitine [periplasm] => Gamma-butyrobetaine [periplasm] + L-Carnitine [cytoplasm] | several | - | G_QQE56726__46__1 [QQE56726.1] | -
Fumarate transport via proton symport (2 H) (periplasm) | Fumarate [periplasm] + 2 H+ [periplasm] => 2 H+ [cytoplasm] + Fumarate [cytoplasm] | several | - | G_QQE57488__46__1 [QQE57488.1] | -
Fumarate transport via diffusion in (periplasm) | Fumarate [periplasm] <=> Fumarate [cytoplasm] | several | - | G_QQE59988__46__1 [QQE59988.1] | -
Succinate:fumarate antiporter (periplasm) | Fumarate [periplasm] + Succinate [cytoplasm] <=> Succinate [periplasm] + Fumarate [cytoplasm] | several | - | - | -
Succinate transport via proton symport (2 H) (periplasm) | 2 H+ [periplasm] + Succinate [periplasm] => 2 H+ [cytoplasm] + Succinate [cytoplasm] | several | - | G_QQE57488__46__1 [QQE57488.1] or G_QQE60176__46__1 [QQE60176.1] | -
Tartrate/succinate antiporter (periplasm) | L-tartrate [periplasm] + Succinate [cytoplasm] <=> L-tartrate [cytoplasm] + Succinate [periplasm] | several | - | G_QQE55166__46__1 [QQE55166.1] | -
Succinate:malate antiporter (periplasm) | L-Malate [periplasm] + Succinate [cytoplasm] <=> Succinate [periplasm] + L-Malate [cytoplasm] | several | - | - | -
Succinate transport via diffusion in (periplasm) | Succinate [periplasm] <=> Succinate [cytoplasm] | several | - | G_QQE59988__46__1 [QQE59988.1] | -
Citrate transport via succinate antiport (periplasm) | Citrate [periplasm] + Succinate [cytoplasm] => Succinate [periplasm] + Citrate [cytoplasm] | several | - | G_QQE55166__46__1 [QQE55166.1] | -
Cytosine transport in via proton symport (periplasm) | H+ [periplasm] + Cytosine [periplasm] => H+ [cytoplasm] + Cytosine [cytoplasm] | several | - | - | -
Acetaldehyde reversible transport (periplasm) | Acetaldehyde [periplasm] <=> Acetaldehyde [cytoplasm] | several | - | none (spontaneous) | -
2-dehydro-3-deoxy-D-gluconate transport via proton symport, reversible (periplasm) | H+ [periplasm] + 2-Dehydro-3-deoxy-D-gluconate [periplasm] <=> 2-Dehydro-3-deoxy-D-gluconate [cytoplasm] + H+ [cytoplasm] | several | - | G_QQE59732__46__1 [QQE59732.1] | -
Butanesulfonate transport via ABC system (periplasm) | ATP [cytoplasm] + Butanesulfonate [periplasm] + H2O [cytoplasm] => H+ [cytoplasm] + ADP [cytoplasm] + Phosphate [cytoplasm] + Butanesulfonate [cytoplasm] | several | - | (G_QQE55764__46__1 [QQE55764.1] and G_QQE55759__46__1 [QQE55759.1] and G_QQE55757__46__1 [QQE55757.1]) or (G_QQE58677__46__1 [QQE58677.1] and G_QQE58675__46__1 [QQE58675.1] and (G_QQE58676__46__1 [QQE58676.1] or G_QQE58676__46__1 [QQE58676.1])) | -
Butyrate transport via proton symport, reversible (periplasm) | H+ [periplasm] + Butyrate (n-C4:0) [periplasm] <=> H+ [cytoplasm] + Butyrate (n-C4:0) [cytoplasm] | several | - | G_QQE55014__46__1 [QQE55014.1] | -
Enterochelin transport (secretion) | H+ [periplasm] + Enterochelin [cytoplasm] => H+ [cytoplasm] + Enterochelin [periplasm] | several | - | G_QQE55556__46__1 [QQE55556.1] | -
L-carnitine/D-carnitine antiporter (periplasm) | L-Carnitine [periplasm] + D-Carnitine [cytoplasm] => D-Carnitine [periplasm] + L-Carnitine [cytoplasm] | several | - | G_QQE56726__46__1 [QQE56726.1] | -
Phenylacetaldehyde reversible transport via proton symport (periplasm) | H+ [periplasm] + Phenylacetaldehyde [periplasm] <=> H+ [cytoplasm] + Phenylacetaldehyde [cytoplasm] | several | - | - | -
Isethionate transport via ABC system (periplasm) | Isethionic acid [periplasm] + ATP [cytoplasm] + H2O [cytoplasm] => H+ [cytoplasm] + ADP [cytoplasm] + Phosphate [cytoplasm] + Isethionic acid [cytoplasm] | several | - | (G_QQE58677__46__1 [QQE58677.1] and G_QQE58675__46__1 [QQE58675.1] and (G_QQE58676__46__1 [QQE58676.1] or G_QQE58676__46__1 [QQE58676.1])) or (G_QQE55764__46__1 [QQE55764.1] and G_QQE55759__46__1 [QQE55759.1] and G_QQE55757__46__1 [QQE55757.1]) or G_QQE60439__46__1 [QQE60439.1] | -
Na+/myo-inositol symporter (periplasm) | Sodium [periplasm] + Myo-Inositol [periplasm] => Myo-Inositol [cytoplasm] + Sodium [cytoplasm] | several | - | - | -
Formaldehyde transport via diffusion (periplasm) | Formaldehyde [periplasm] <=> Formaldehyde [cytoplasm] | several | - | none (spontaneous) | -
L-lactate reversible transport via proton symport (periplasm) | H+ [periplasm] + L-Lactate [periplasm] <=> H+ [cytoplasm] + L-Lactate [cytoplasm] | several | - | - | -
Malate transport via proton symport (2 H) (periplasm) | 2 H+ [periplasm] + L-Malate [periplasm] => 2 H+ [cytoplasm] + L-Malate [cytoplasm] | several | - | G_QQE57488__46__1 [QQE57488.1] | -
Malate transport via proton symport (3 H) (periplasm) | 3 H+ [periplasm] + L-Malate [periplasm] => 3 H+ [cytoplasm] + L-Malate [cytoplasm] | several | - | G_QQE56455__46__1 [QQE56455.1] or G_QQE55220__46__1 [QQE55220.1] or G_QQE56481__46__1 [QQE56481.1] or G_QQE55598__46__1 [QQE55598.1] or G_QQE58697__46__1 [QQE58697.1] | -
NMN permease (periplasm) | NMN [periplasm] => NMN [cytoplasm] | several | - | G_QQE57808__46__1 [QQE57808.1] or G_QQE57126__46__1 [QQE57126.1] | -
Pantothenate sodium symporter (periplasm) | (R)-Pantothenate [periplasm] + Sodium [periplasm] => (R)-Pantothenate [cytoplasm] + Sodium [cytoplasm] | several | - | - | -
D-methionine transport via ABC system (periplasm) | ATP [cytoplasm] + H2O [cytoplasm] + D-Methionine [periplasm] => H+ [cytoplasm] + D-Methionine [cytoplasm] + ADP [cytoplasm] + Phosphate [cytoplasm] | several | - | ((G_QQE55755__46__1 [QQE55755.1] or G_QQE55763__46__1 [QQE55763.1] or G_QQE56284__46__1 [QQE56284.1] or G_QQE58343__46__1 [QQE58343.1] or G_QQE59437__46__1 [QQE59437.1] or G_QQE55051__46__1 [QQE55051.1] or G_QQE55162__46__1 [QQE55162.1]) and (G_QQE55761__46__1 [QQE55761.1] or G_QQE56282__46__1 [QQE56282.1] or G_QQE56282__46__1 [QQE56282.1])) or G_QQE55762__46__1 [QQE55762.1] or G_QQE56283__46__1 [QQE56283.1] or G_QQE59435__46__1 [QQE59435.1] | -
L-idonate transport via proton symport, reversible (periplasm) | H+ [periplasm] + L-Idonate [periplasm] <=> H+ [cytoplasm] + L-Idonate [cytoplasm] | several | 3.6.3 | G_QQE55614__46__1 [QQE55614.1] | -
L-isoleucine transport via ABC system (periplasm) | ATP [cytoplasm] + L-Isoleucine [periplasm] + H2O [cytoplasm] => H+ [cytoplasm] + ADP [cytoplasm] + Phosphate [cytoplasm] + L-Isoleucine [cytoplasm] | several | - | (G_QQE57226__46__1 [QQE57226.1] or G_QQE58329__46__1 [QQE58329.1] or G_QQE58329__46__1 [QQE58329.1] or G_QQE60413__46__1 [QQE60413.1] or G_QQE59293__46__1 [QQE59293.1] or G_QQE54999__46__1 [QQE54999.1] or G_QQE55032__46__1 [QQE55032.1]) and (G_QQE58328__46__1 [QQE58328.1] or G_QQE58258__46__1 [QQE58258.1] or G_QQE59294__46__1 [QQE59294.1] or G_QQE59987__46__1 [QQE59987.1] or G_QQE54998__46__1 [QQE54998.1] or G_QQE55031__46__1 [QQE55031.1]) and (G_QQE58327__46__1 [QQE58327.1] or G_QQE59295__46__1 [QQE59295.1] or G_QQE54997__46__1 [QQE54997.1]) and (G_QQE58326__46__1 [QQE58326.1] or G_QQE59296__46__1 [QQE59296.1] or G_QQE54996__46__1 [QQE54996.1]) and (G_QQE58325__46__1 [QQE58325.1] or G_QQE58314__46__1 [QQE58314.1]) | -
L-proline transport via ABC system (periplasm) | ATP [cytoplasm] + L-Proline [periplasm] + H2O [cytoplasm] => H+ [cytoplasm] + ADP [cytoplasm] + Phosphate [cytoplasm] + L-Proline [cytoplasm] | several | - | G_QQE59979__46__1 [QQE59979.1] and G_QQE59980__46__1 [QQE59980.1] | -
Putrescine transport via ABC system (periplasm) | Putrescine [periplasm] + ATP [cytoplasm] + H2O [cytoplasm] => H+ [cytoplasm] + ADP [cytoplasm] + Phosphate [cytoplasm] + Putrescine [cytoplasm] | several | 3.6.3.31 | (G_QQE57391__46__1 [QQE57391.1] and G_QQE57392__46__1 [QQE57392.1] and G_QQE57390__46__1 [QQE57390.1] and G_QQE57393__46__1 [QQE57393.1]) or (G_QQE60024__46__1 [QQE60024.1] and (G_QQE60025__46__1 [QQE60025.1] or G_QQE58242__46__1 [QQE58242.1]) and G_QQE60027__46__1 [QQE60027.1] and G_QQE60026__46__1 [QQE60026.1]) | -
Putrescine/ornithine antiporter (periplasm) | Putrescine [periplasm] + Ornithine [cytoplasm] <=> Ornithine [periplasm] + Putrescine [cytoplasm] | several | - | G_QQE56374__46__1 [QQE56374.1] | -
Ornithine transport via ABC system (periplasm) | ATP [cytoplasm] + Ornithine [periplasm] + H2O [cytoplasm] => H+ [cytoplasm] + ADP [cytoplasm] + Phosphate [cytoplasm] + Ornithine [cytoplasm] | several | 3.6.3.21 | G_QQE59278__46__1 [QQE59278.1] and G_QQE60590__46__1 [QQE60590.1] and G_QQE60335__46__1 [QQE60335.1] | -
L-carnitine transport via ABC system (periplasm) | ATP [cytoplasm] + L-Carnitine [periplasm] + H2O [cytoplasm] => H+ [cytoplasm] + ADP [cytoplasm] + Phosphate [cytoplasm] + L-Carnitine [cytoplasm] | several | - | G_QQE59979__46__1 [QQE59979.1] and G_QQE59980__46__1 [QQE59980.1] | -
Crotonobetaine transport via ABC system (periplasm) | Crotonobetaine [periplasm] + ATP [cytoplasm] + H2O [cytoplasm] => H+ [cytoplasm] + Crotonobetaine [cytoplasm] + ADP [cytoplasm] + Phosphate [cytoplasm] | several | - | (G_QQE59981__46__1 [QQE59981.1] or G_QQE56788__46__1 [QQE56788.1]) and G_QQE59979__46__1 [QQE59979.1] | -
D-fructuronate transport via proton symport, reversible (periplasm) | H+ [periplasm] + D-Fructuronate [periplasm] <=> H+ [cytoplasm] + D-Fructuronate [cytoplasm] | several | - | G_QQE55614__46__1 [QQE55614.1] | -
S-methylmethionine permease (periplasm) | H+ [periplasm] + S-Methyl-L-methionine [periplasm] => H+ [cytoplasm] + S-Methyl-L-methionine [cytoplasm] | several | - | G_QQE60416__46__1 [QQE60416.1] | -
Glycolate transport via sodium symport (periplasm) | Sodium [periplasm] + Glycolate [periplasm] => Glycolate [cytoplasm] + Sodium [cytoplasm] | several | - | G_QQE56629__46__1 [QQE56629.1] | -
Glycolate transport via proton symport, reversible (periplasm) | H+ [periplasm] + Glycolate [periplasm] <=> H+ [cytoplasm] + Glycolate [cytoplasm] | several | - | - | -
Glycerol transport via channel (periplasm) | Glycerol [cytoplasm] <=> Glycerol [periplasm] | several | - | - | -
H2O transport via diffusion (periplasm) | H2O [periplasm] <=> H2O [cytoplasm] | several | - | G_QQE59240__46__1 [QQE59240.1] | -
L-glutamine transport via ABC system (periplasm) | ATP [cytoplasm] + L-Glutamine [periplasm] + H2O [cytoplasm] => H+ [cytoplasm] + ADP [cytoplasm] + Phosphate [cytoplasm] + L-Glutamine [cytoplasm] | several | 3.6.3.21 | G_QQE58269__46__1 [QQE58269.1] and G_QQE58270__46__1 [QQE58270.1] and G_QQE58268__46__1 [QQE58268.1] | -
L-glutamate transport via proton symport, reversible (periplasm) | H+ [periplasm] + L-Glutamate [periplasm] <=> H+ [cytoplasm] + L-Glutamate [cytoplasm] | several | - | G_QQE57488__46__1 [QQE57488.1] | -
4-aminobutyrate/glutamate antiport (periplasm) | 4-Aminobutanoate [cytoplasm] + L-Glutamate [periplasm] <=> 4-Aminobutanoate [periplasm] + L-Glutamate [cytoplasm] | several | - | G_QQE60331__46__1 [QQE60331.1] | -
4-aminobutyrate transport in via proton symport (periplasm) | H+ [periplasm] + 4-Aminobutanoate [periplasm] => H+ [cytoplasm] + 4-Aminobutanoate [cytoplasm] | several | - | G_QQE59596__46__1 [QQE59596.1] | -
Na+/glutamate symport (periplasm) | Sodium [periplasm] + L-Glutamate [periplasm] => L-Glutamate [cytoplasm] + Sodium [cytoplasm] | several | - | G_QQE56184__46__1 [QQE56184.1] | -
Glyceraldehyde facilitated diffusion (periplasm) | D-Glyceraldehyde [periplasm] <=> D-Glyceraldehyde [cytoplasm] | several | - | G_QQE59240__46__1 [QQE59240.1] | -
D-galacturonate transport via proton symport, reversible (periplasm) | H+ [periplasm] + D-Galacturonate [periplasm] <=> H+ [cytoplasm] + D-Galacturonate [cytoplasm] | several | - | G_QQE54862__46__1 [QQE54862.1] or G_QQE54716__46__1 [QQE54716.1] | -
D-gluconate transport via proton symport, reversible (periplasm) | H+ [periplasm] + D-Gluconate [periplasm] <=> H+ [cytoplasm] + D-Gluconate [cytoplasm] | several | - | G_QQE55614__46__1 [QQE55614.1] | -
Urea transport via facilitate diffusion (periplasm) | Urea [periplasm] <=> Urea [cytoplasm] | several | - | G_QQE58670__46__1 [QQE58670.1] | -
Xanthine transport in via proton symport (periplasm) | H+ [periplasm] + Xanthine [periplasm] => H+ [cytoplasm] + Xanthine [cytoplasm] | several | - | G_QQE54872__46__1 [QQE54872.1] | -
D-glucuronate transport via proton symport, reversible (periplasm) | H+ [periplasm] + D-Glucuronate [periplasm] <=> H+ [cytoplasm] + D-Glucuronate [cytoplasm] | several | - | G_QQE59732__46__1 [QQE59732.1] | -
Guanine transport in via proton symport (periplasm) | H+ [periplasm] + Guanine [periplasm] => H+ [cytoplasm] + Guanine [cytoplasm] | several | - | G_QQE54872__46__1 [QQE54872.1] | -
H2s transport (periplasm) | Hydrogen sulfide [cytoplasm] => Hydrogen sulfide [periplasm] | several | - | none (spontaneous) | -
L-homoserineserine efflux via proton symport | H+ [periplasm] + L-Homoserine [cytoplasm] => H+ [cytoplasm] + L-Homoserine [periplasm] | several | - | G_QQE55061__46__1 [QQE55061.1] or G_QQE55058__46__1 [QQE55058.1] or G_QQE55539__46__1 [QQE55539.1] or G_QQE55569__46__1 [QQE55569.1] or G_QQE55597__46__1 [QQE55597.1] or G_QQE56202__46__1 [QQE56202.1] or G_QQE57801__46__1 [QQE57801.1] or G_QQE59465__46__1 [QQE59465.1] or G_QQE59856__46__1 [QQE59856.1] or G_QQE55058__46__1 [QQE55058.1] or G_QQE55111__46__1 [QQE55111.1] or G_QQE55111__46__1 [QQE55111.1] | -
O-Acetyl-L-serine export via facilitated transport | O-Acetyl-L-serine [cytoplasm] => O-Acetyl-L-serine [periplasm] | several | - | G_QQE56202__46__1 [QQE56202.1] or G_QQE55465__46__1 [QQE55465.1] | -
Phosphatidylglycerol transport via ABC system (n-C16:1, periplasm) | Phosphatidylglycerol (dihexadec-9-enoyl, n-C16:1) [cytoplasm] + ATP [cytoplasm] + H2O [cytoplasm] => H+ [cytoplasm] + ADP [cytoplasm] + Phosphate [cytoplasm] + Phosphatidylglycerol (dihexadec-9-enoyl, n-C16:1) [periplasm] | several | - | G_QQE57417__46__1 [QQE57417.1] | -
Phosphatidylglycerophosphate transport via ABC system (n-C12:0, periplasm) | ATP [cytoplasm] + H2O [cytoplasm] + Phosphatidylglycerophosphate (didodecanoyl, n-C12:0) [cytoplasm] => H+ [cytoplasm] + ADP [cytoplasm] + Phosphate [cytoplasm] + Phosphatidylglycerophosphate (didodecanoyl, n-C12:0) [periplasm] | several | - | G_QQE57417__46__1 [QQE57417.1] | -
Phosphatidylglycerophosphate transport via ABC system (n-C16:1, periplasm) | ATP [cytoplasm] + Phosphatidylglycerophosphate (dihexadec-9-enoyl, n-C16:1) [cytoplasm] + H2O [cytoplasm] => H+ [cytoplasm] + ADP [cytoplasm] + Phosphate [cytoplasm] + Phosphatidylglycerophosphate (dihexadec-9-enoyl, n-C16:1) [periplasm] | several | - | G_QQE57417__46__1 [QQE57417.1] | -
Phosphatidylglycerophosphate transport via ABC system (n-C18:1, periplasm) | ATP [cytoplasm] + H2O [cytoplasm] + Phosphatidylglycerophosphate (dioctadec-11-enoyl, n-C18:1) [cytoplasm] => H+ [cytoplasm] + ADP [cytoplasm] + Phosphate [cytoplasm] + Phosphatidylglycerophosphate (dioctadec-11-enoyl, n-C18:1) [periplasm] | several | - | G_QQE57417__46__1 [QQE57417.1] | -
Phosphatidate transport via ABC system (n-C12:0, periplasm) | ATP [cytoplasm] + H2O [cytoplasm] + 1,2-didodecanoyl-sn-glycerol 3-phosphate [cytoplasm] => H+ [cytoplasm] + ADP [cytoplasm] + Phosphate [cytoplasm] + 1,2-didodecanoyl-sn-glycerol 3-phosphate [periplasm] | several | - | G_QQE57417__46__1 [QQE57417.1] | -
Phosphatidate transport via ABC system (n-C16:0, periplasm) | 1,2-dihexadecanoyl-sn-glycerol 3-phosphate [cytoplasm] + ATP [cytoplasm] + H2O [cytoplasm] => H+ [cytoplasm] + ADP [cytoplasm] + Phosphate [cytoplasm] + 1,2-dihexadecanoyl-sn-glycerol 3-phosphate [periplasm] | several | - | G_QQE57417__46__1 [QQE57417.1] | -
Hexanoate transport via proton symport, reversible (periplasm) | H+ [periplasm] + Hexanoate (n-C6:0) [periplasm] <=> H+ [cytoplasm] + Hexanoate (n-C6:0) [cytoplasm] | several | - | G_QQE55014__46__1 [QQE55014.1] | -
Sn-glycerol-3-phosphoethanolamine transport via ABC system (periplasm) | Sn-Glycero-3-phosphoethanolamine [periplasm] + ATP [cytoplasm] + H2O [cytoplasm] => H+ [cytoplasm] + ADP [cytoplasm] + Phosphate [cytoplasm] + Sn-Glycero-3-phosphoethanolamine [cytoplasm] | several | - | (G_QQE55581__46__1 [QQE55581.1] or G_QQE58322__46__1 [QQE58322.1]) and (G_QQE55582__46__1 [QQE55582.1] or G_QQE58319__46__1 [QQE58319.1]) and G_QQE58320__46__1 [QQE58320.1] and G_QQE58321__46__1 [QQE58321.1] | -
Sn-glycerol-3-phosphocholine transport via ABC system (periplasm) | ATP [cytoplasm] + Sn-Glycero-3-phosphocholine [periplasm] + H2O [cytoplasm] => H+ [cytoplasm] + Sn-Glycero-3-phosphocholine [cytoplasm] + ADP [cytoplasm] + Phosphate [cytoplasm] | several | - | (G_QQE55581__46__1 [QQE55581.1] or G_QQE58322__46__1 [QQE58322.1]) and (G_QQE55582__46__1 [QQE55582.1] or G_QQE58319__46__1 [QQE58319.1]) and G_QQE58320__46__1 [QQE58320.1] and G_QQE58321__46__1 [QQE58321.1] | -
Phosphatidate transport via ABC system (n-C18:1, periplasm) | 1,2-dioctadec-11-enoyl-sn-glycerol 3-phosphate [cytoplasm] + ATP [cytoplasm] + H2O [cytoplasm] => H+ [cytoplasm] + ADP [cytoplasm] + Phosphate [cytoplasm] + 1,2-dioctadec-11-enoyl-sn-glycerol 3-phosphate [periplasm] | several | - | G_QQE57417__46__1 [QQE57417.1] | -
Phosphatidylglycerol transport via ABC system (n-C16:0, periplasm) | ATP [cytoplasm] + Phosphatidylglycerol (dihexadecanoyl, n-C16:0) [cytoplasm] + H2O [cytoplasm] => H+ [cytoplasm] + ADP [cytoplasm] + Phosphate [cytoplasm] + Phosphatidylglycerol (dihexadecanoyl, n-C16:0) [periplasm] | several | - | G_QQE57417__46__1 [QQE57417.1] | -
Phosphatidylglycerophosphate transport via ABC system (n-C14:0, periplasm) | ATP [cytoplasm] + Phosphatidylglycerophosphate (ditetradecanoyl, n-C14:0) [cytoplasm] + H2O [cytoplasm] => H+ [cytoplasm] + ADP [cytoplasm] + Phosphate [cytoplasm] + Phosphatidylglycerophosphate (ditetradecanoyl, n-C14:0) [periplasm] | several | - | G_QQE57417__46__1 [QQE57417.1] | -
Hydrogen transport diffusion (periplasm) | Hydrogen [periplasm] <=> Hydrogen [cytoplasm] | several | - | none (spontaneous) | -
KDO(2)-lipid IV A transport via ABC system (periplasm) | ATP [cytoplasm] + H2O [cytoplasm] + KDO(2)-lipid IV(A) [cytoplasm] => H+ [cytoplasm] + ADP [cytoplasm] + Phosphate [cytoplasm] + KDO(2)-lipid IV(A) [periplasm] | several | - | G_QQE57417__46__1 [QQE57417.1] | -
Phosphatidylethanolamine transport via ABC system (n-C14:1, periplasm) | ATP [cytoplasm] + Phosphatidylethanolamine (ditetradec-7-enoyl, n-C14:1) [cytoplasm] + H2O [cytoplasm] => H+ [cytoplasm] + ADP [cytoplasm] + Phosphate [cytoplasm] + Phosphatidylethanolamine (ditetradec-7-enoyl, n-C14:1) [periplasm] | several | - | G_QQE57417__46__1 [QQE57417.1] | -
Phosphatidylethanolamine transport via ABC system (n-C16:0, periplasm) | ATP [cytoplasm] + Phosphatidylethanolamine (dihexadecanoyl, n-C16:0) [cytoplasm] + H2O [cytoplasm] => H+ [cytoplasm] + ADP [cytoplasm] + Phosphate [cytoplasm] + Phosphatidylethanolamine (dihexadecanoyl, n-C16:0) [periplasm] | several | - | G_QQE57417__46__1 [QQE57417.1] | -
Phosphatidylethanolamine transport via ABC system (n-C16:1, periplasm) | ATP [cytoplasm] + H2O [cytoplasm] + Phosphatidylethanolamine (dihexadec-9enoyl, n-C16:1) [cytoplasm] => H+ [cytoplasm] + ADP [cytoplasm] + Phosphate [cytoplasm] + Phosphatidylethanolamine (dihexadec-9enoyl, n-C16:1) [periplasm] | several | - | G_QQE57417__46__1 [QQE57417.1] | -
Phosphatidylglycerol transport via ABC system (n-C14:0, periplasm) | ATP [cytoplasm] + H2O [cytoplasm] + Phosphatidylglycerol (ditetradecanoyl, n-C14:0) [cytoplasm] => H+ [cytoplasm] + ADP [cytoplasm] + Phosphate [cytoplasm] + Phosphatidylglycerol (ditetradecanoyl, n-C14:0) [periplasm] | several | - | G_QQE57417__46__1 [QQE57417.1] | -
Phosphatidylglycerol transport via ABC system (n-C14:1, periplasm) | ATP [cytoplasm] + H2O [cytoplasm] + Phosphatidylglycerol (ditetradec-7-enoyl, n-C14:1) [cytoplasm] => H+ [cytoplasm] + Phosphatidylglycerol (ditetradec-7-enoyl, n-C14:1) [periplasm] + ADP [cytoplasm] + Phosphate [cytoplasm] | several | - | G_QQE57417__46__1 [QQE57417.1] | -
Phosphatidylglycerol transport via ABC system (n-C18:0, periplasm) | ATP [cytoplasm] + Phosphatidylglycerol (dioctadecanoyl, n-C18:0) [cytoplasm] + H2O [cytoplasm] => H+ [cytoplasm] + ADP [cytoplasm] + Phosphate [cytoplasm] + Phosphatidylglycerol (dioctadecanoyl, n-C18:0) [periplasm] | several | - | G_QQE57417__46__1 [QQE57417.1] | -
Phosphatidylglycerol transport via ABC system (n-C18:1, periplasm) | ATP [cytoplasm] + H2O [cytoplasm] + Phosphatidylglycerol (dioctadec-11-enoyl, n-C18:1) [cytoplasm] => H+ [cytoplasm] + ADP [cytoplasm] + Phosphate [cytoplasm] + Phosphatidylglycerol (dioctadec-11-enoyl, n-C18:1) [periplasm] | several | - | G_QQE57417__46__1 [QQE57417.1] | -
Phosphatidylglycerophosphate transport via ABC system (n-C14:1, periplasm) | Phosphatidylglycerophosphate (ditetradec-7-enoyl, n-C14:1) [cytoplasm] + ATP [cytoplasm] + H2O [cytoplasm] => H+ [cytoplasm] + ADP [cytoplasm] + Phosphate [cytoplasm] + Phosphatidylglycerophosphate (ditetradec-7-enoyl, n-C14:1) [periplasm] | several | - | G_QQE57417__46__1 [QQE57417.1] | -
Phosphatidylglycerophosphate transport via ABC system (n-C16:0, periplasm) | ATP [cytoplasm] + Phosphatidylglycerophosphate (dihexadecanoyl, n-C16:0) [cytoplasm] + H2O [cytoplasm] => H+ [cytoplasm] + Phosphatidylglycerophosphate (dihexadecanoyl, n-C16:0) [periplasm] + ADP [cytoplasm] + Phosphate [cytoplasm] | several | - | G_QQE57417__46__1 [QQE57417.1] | -
Phosphatidylglycerophosphate transport via ABC system (n-C18:0, periplasm) | ATP [cytoplasm] + H2O [cytoplasm] + Phosphatidylglycerophosphate (dioctadecanoyl, n-C18:0) [cytoplasm] => H+ [cytoplasm] + ADP [cytoplasm] + Phosphate [cytoplasm] + Phosphatidylglycerophosphate (dioctadecanoyl, n-C18:0) [periplasm] | several | - | G_QQE60609__46__1 [QQE60609.1] | -
Phosphatidate transport via ABC system (n-C14:0, periplasm) | 1,2-ditetradecanoyl-sn-glycerol 3-phosphate [cytoplasm] + ATP [cytoplasm] + H2O [cytoplasm] => H+ [cytoplasm] + ADP [cytoplasm] + Phosphate [cytoplasm] + 1,2-ditetradecanoyl-sn-glycerol 3-phosphate [periplasm] | several | - | G_QQE57417__46__1 [QQE57417.1] | -
Phosphatidylglycerol transport via ABC system (n-C12:0, periplasm) | Phosphatidylglycerol (didodecanoyl, n-C12:0) [cytoplasm] + ATP [cytoplasm] + H2O [cytoplasm] => H+ [cytoplasm] + ADP [cytoplasm] + Phosphate [cytoplasm] + Phosphatidylglycerol (didodecanoyl, n-C12:0) [periplasm] | several | - | G_QQE57417__46__1 [QQE57417.1] | -
Phosphatidylethanolamine transport via ABC system (n-C14:0, periplasm) | ATP [cytoplasm] + H2O [cytoplasm] + Phosphatidylethanolamine (ditetradecanoyl, n-C14:0) [cytoplasm] => H+ [cytoplasm] + Phosphatidylethanolamine (ditetradecanoyl, n-C14:0) [periplasm] + ADP [cytoplasm] + Phosphate [cytoplasm] | several | - | G_QQE57417__46__1 [QQE57417.1] | -
Phosphatidate transport via ABC system (n-C14:1, periplasm) | 1,2-ditetradec-7-enoyl-sn-glycerol 3-phosphate [cytoplasm] + ATP [cytoplasm] + H2O [cytoplasm] => H+ [cytoplasm] + ADP [cytoplasm] + Phosphate [cytoplasm] + 1,2-ditetradec-7-enoyl-sn-glycerol 3-phosphate [periplasm] | several | - | G_QQE57417__46__1 [QQE57417.1] | -
Phosphatidate transport via ABC system (n-C16:1, periplasm) | ATP [cytoplasm] + 1,2-dihexadec-9-enoyl-sn-glycerol 3-phosphate [cytoplasm] + H2O [cytoplasm] => H+ [cytoplasm] + ADP [cytoplasm] + Phosphate [cytoplasm] + 1,2-dihexadec-9-enoyl-sn-glycerol 3-phosphate [periplasm] | several | - | G_QQE57417__46__1 [QQE57417.1] | -
Phosphatidate transport via ABC system (n-C18:0, periplasm) | ATP [cytoplasm] + H2O [cytoplasm] + 1,2-dioctadecanoyl-sn-glycerol 3-phosphate [cytoplasm] => H+ [cytoplasm] + ADP [cytoplasm] + Phosphate [cytoplasm] + 1,2-dioctadecanoyl-sn-glycerol 3-phosphate [periplasm] | several | - | G_QQE57417__46__1 [QQE57417.1] | -
Phosphatidylethanolamine transport via ABC system (n-C12:0, periplasm) | ATP [cytoplasm] + Phosphatidylethanolamine (didodecanoyl, n-C12:0) [cytoplasm] + H2O [cytoplasm] => H+ [cytoplasm] + Phosphatidylethanolamine (didodecanoyl, n-C12:0) [periplasm] + ADP [cytoplasm] + Phosphate [cytoplasm] | several | - | G_QQE57417__46__1 [QQE57417.1] | -
Phosphatidylethanolamine transport via ABC system (n-C18:0, periplasm) | ATP [cytoplasm] + H2O [cytoplasm] + Phosphatidylethanolamine (dioctadecanoyl, n-C18:0) [cytoplasm] => H+ [cytoplasm] + ADP [cytoplasm] + Phosphate [cytoplasm] + Phosphatidylethanolamine (dioctadecanoyl, n-C18:0) [periplasm] | several | - | G_QQE57417__46__1 [QQE57417.1] | -
Phosphatidylethanolamine transport via ABC system (n-C18:1, periplasm) | ATP [cytoplasm] + Phosphatidylethanolamine (dioctadec-11-enoyl, n-C18:1) [cytoplasm] + H2O [cytoplasm] => H+ [cytoplasm] + ADP [cytoplasm] + Phosphate [cytoplasm] + Phosphatidylethanolamine (dioctadec-11-enoyl, n-C18:1) [periplasm] | several | - | G_QQE57417__46__1 [QQE57417.1] | -
Thiol:disulfide reductase (DsbG) | Fused thiol:disulfide interchange protein (reduced) [cytoplasm] + Periplasmic disulfide isomerase/thiol-disulphide oxidase (oxidized) [periplasm] => Fused thiol:disulfide interchange protein (oxidized) [cytoplasm] + Periplasmic disulfide isomerase/thiol-disulphide oxidase (reduced) [periplasm] | several | - | G_QQE54601__46__1 [QQE54601.1] or G_QQE55346__46__1 [QQE55346.1] | -
5-Dehydro-D-gluconate transport via proton symport, reversible (periplasm) | H+ [periplasm] + 5-Dehydro-D-gluconate [periplasm] <=> H+ [cytoplasm] + 5-Dehydro-D-gluconate [cytoplasm] | several | - | G_QQE55614__46__1 [QQE55614.1] | -
L-alanine transport in via sodium symport (periplasm) | Sodium [periplasm] + L-Alanine [periplasm] => L-Alanine [cytoplasm] + Sodium [cytoplasm] | several | - | - | -
D-Malate transport via proton symport (2 H) (periplasm) | 2 H+ [periplasm] + D-Malate [periplasm] => 2 H+ [cytoplasm] + D-Malate [cytoplasm] | several | - | G_QQE57488__46__1 [QQE57488.1] | -
Fructoselysine transport via proton symport (periplasm) | H+ [periplasm] + Fructoselysine [periplasm] => H+ [cytoplasm] + Fructoselysine [cytoplasm] | several | - | G_QQE60416__46__1 [QQE60416.1] | -
Psicoselysine transport via proton symport (periplasm) | H+ [periplasm] + Psicoselysine [periplasm] => H+ [cytoplasm] + Psicoselysine [cytoplasm] | several | - | G_QQE60416__46__1 [QQE60416.1] | -
Methanol reversible transport via diffusion (periplasm) | Methanol [periplasm] <=> Methanol [cytoplasm] | several | - | none (spontaneous) | -
Ethanol reversible transport via diffusion (periplasm) | Ethanol [periplasm] <=> Ethanol [cytoplasm] | several | - | none (spontaneous) | -
Dimethyl sulfoxide transport via diffusion (periplasm) | Dimethyl sulfoxide [periplasm] <=> Dimethyl sulfoxide [cytoplasm] | several | - | none (spontaneous) | -
Pyridoxal import | Pyridoxal [periplasm] => Pyridoxal [cytoplasm] | several | - | - | -
Na+/ 2,3-Dioxo-L-gulonate symport (periplasm) | Sodium [periplasm] + 2,3-Dioxo-L-gulonate [periplasm] => 2,3-Dioxo-L-gulonate [cytoplasm] + Sodium [cytoplasm] | several | - | G_QQE57673__46__1 [QQE57673.1] and G_QQE57672__46__1 [QQE57672.1] | -
L-tryptophan transport out (periplasm) | L-Tryptophan [cytoplasm] => L-Tryptophan [periplasm] | several | - | G_QQE57285__46__1 [QQE57285.1] | -
L-tyrosine transport out (periplasm) | L-Tyrosine [cytoplasm] => L-Tyrosine [periplasm] | several | - | G_QQE57285__46__1 [QQE57285.1] | -
L-phenylalanine transport out (periplasm) | L-Phenylalanine [cytoplasm] => L-Phenylalanine [periplasm] | several | - | G_QQE57285__46__1 [QQE57285.1] | -
Quinate transport (periplasm) | Quinate [periplasm] <=> Quinate [cytoplasm] | several | - | - | -
Cystine efflux transport | L Cystine [cytoplasm] => L Cystine [periplasm] | several | - | G_QQE56854__46__1 [QQE56854.1] | -
4-hydroxybenzoate transport out via antiporter | H+ [periplasm] + 4-Hydroxybenzoate [cytoplasm] => H+ [cytoplasm] + 4-Hydroxybenzoate [periplasm] | several | - | G_QQE58703__46__1 [QQE58703.1] | -
L-isoleucine reversible transport via proton symport (periplasm) | H+ [periplasm] + L-Isoleucine [periplasm] => H+ [cytoplasm] + L-Isoleucine [cytoplasm] | several | - | - | -
1-O-methyl-Beta-D-glucuronate transport via proton symport (periplasm) | H+ [periplasm] + 1-O-methyl-Beta-D-glucuronate [periplasm] => 1-O-methyl-Beta-D-glucuronate [cytoplasm] + H+ [cytoplasm] | several | - | - | -
Copper transport out via permease (no H+) | Cu+ [cytoplasm] => Cu+ [periplasm] | several | - | G_QQE60396__46__1 [QQE60396.1] or G_QQE60015__46__1 [QQE60015.1] or G_QQE55621__46__1 [QQE55621.1] or G_QQE60015__46__1 [QQE60015.1] or G_QQE59789__46__1 [QQE59789.1] or G_QQE59578__46__1 [QQE59578.1] or G_QQE59578__46__1 [QQE59578.1] | -
Uric acid transporter | H+ [periplasm] + Urate [periplasm] => H+ [cytoplasm] + Urate [cytoplasm] | several | - | G_QQE60103__46__1 [QQE60103.1] or G_QQE54872__46__1 [QQE54872.1] | -
L-valine reversible transport via proton symport (periplasm) | L-Valine [periplasm] + H+ [periplasm] => H+ [cytoplasm] + L-Valine [cytoplasm] | several | - | - | -
(S)-Propane-1,2-diol facilitated transport (periplasm) | (S)-Propane-1,2-diol [periplasm] <=> (S)-Propane-1,2-diol [cytoplasm] | several | - | - | -
Fumarate transport via proton symport (3 H) (periplasm) | Fumarate [periplasm] + 3 H+ [periplasm] => 3 H+ [cytoplasm] + Fumarate [cytoplasm] | several | - | - | -
2-Acyl-sn-glycero-3-phosphatidate (n-C14:1) transporter via facilitated diffusion (periplasm) | 2-tetradec-7-enoyl-sn-glycerol 3-phosphate [periplasm] => 2-tetradec-7-enoyl-sn-glycerol 3-phosphate [cytoplasm] | several | - | G_QQE56770__46__1 [QQE56770.1] | -
2-Acyl-sn-glycero-3-phosphatidate (n-C18:0) transporter via facilitated diffusion (periplasm) | 2-octadecanoyl-sn-glycerol 3-phosphate [periplasm] => 2-octadecanoyl-sn-glycerol 3-phosphate [cytoplasm] | several | - | G_QQE56770__46__1 [QQE56770.1] | -
2-Acyl-sn-glycero-3-phosphatidate (n-C16:0) transporter via facilitated diffusion (periplasm) | 2-hexadecanoyl-sn-glycerol 3-phosphate [periplasm] => 2-hexadecanoyl-sn-glycerol 3-phosphate [cytoplasm] | several | - | G_QQE56770__46__1 [QQE56770.1] | -
2-Acyl-sn-glycero-3-phosphatidate (n-C14:0) transporter via facilitated diffusion (periplasm) | 2-tetradecanoyl-sn-glycerol 3-phosphate [periplasm] => 2-tetradecanoyl-sn-glycerol 3-phosphate [cytoplasm] | several | - | G_QQE56770__46__1 [QQE56770.1] | -
2-Acyl-sn-glycero-3-phosphoethanolamine (n-C18:1) transporter via facilitated diffusion (periplasm) | 2-Acyl-sn-glycero-3-phosphoethanolamine (n-C18:1) [periplasm] => 2-Acyl-sn-glycero-3-phosphoethanolamine (n-C18:1) [cytoplasm] | several | - | G_QQE56770__46__1 [QQE56770.1] | -
2-Acyl-sn-glycero-3-phosphoglycerol (n-C12:0) transporter via facilitated diffusion (periplasm) | 2-Acyl-sn-glycero-3-phosphoglycerol (n-C12:0) [periplasm] => 2-Acyl-sn-glycero-3-phosphoglycerol (n-C12:0) [cytoplasm] | several | - | G_QQE56770__46__1 [QQE56770.1] | -